One subsystem of EMBL GEMs Anaerotignum lactatifermentans DSM 14214, a genome-scale metabolic model of Anaerotignum lactatifermentans DSM 14214: 66 reactions and 19 genes.
The model file names no subsystems; reactions are grouped by the subsystem or pathway that their identifiers have in BiGG, VMH, KEGG or MetaCyc, so a group may be only a fragment of its pathway.

reaction | equation | compartment | EC | gene rule | PMID
1,2 diacylglycerol transport via flipping (periplasm to cytoplasm, n-C12:0) | 1,2-Diacyl-sn-glycerol (didodecanoyl, n-C12:0) [periplasm] → 1,2-Diacyl-sn-glycerol (didodecanoyl, n-C12:0) [cytosol] | several | - | - | -
2-Acyl-sn-glycero-3-phosphoethanolamine (n-C12:0) transporter via facilitated diffusion (periplasm) | 2-Acyl-sn-glycero-3-phosphoethanolamine (n-C12:0) [periplasm] → 2-Acyl-sn-glycero-3-phosphoethanolamine (n-C12:0) [cytosol] | several | - | - | -
2-Acyl-sn-glycero-3-phosphoethanolamine (n-C14:0) transporter via facilitated diffusion (periplasm) | 2-Acyl-sn-glycero-3-phosphoethanolamine (n-C14:0) [periplasm] → 2-Acyl-sn-glycero-3-phosphoethanolamine (n-C14:0) [cytosol] | several | - | - | -
2-Acyl-sn-glycero-3-phosphoethanolamine (n-C14:1) transporter via facilitated diffusion (periplasm) | 2-Acyl-sn-glycero-3-phosphoethanolamine (n-C14:1) [periplasm] → 2-Acyl-sn-glycero-3-phosphoethanolamine (n-C14:1) [cytosol] | several | - | - | -
2-Acyl-sn-glycero-3-phosphoethanolamine (n-C16:0) transporter via facilitated diffusion (periplasm) | 2-Acyl-sn-glycero-3-phosphoethanolamine (n-C16:0) [periplasm] → 2-Acyl-sn-glycero-3-phosphoethanolamine (n-C16:0) [cytosol] | several | - | - | -
2-Acyl-sn-glycero-3-phosphoethanolamine (n-C18:0) transporter via facilitated diffusion (periplasm) | 2-Acyl-sn-glycero-3-phosphoethanolamine (n-C18:0) [periplasm] → 2-Acyl-sn-glycero-3-phosphoethanolamine (n-C18:0) [cytosol] | several | - | - | -
2-Acyl-sn-glycero-3-phosphoethanolamine (n-C18:1) transporter via facilitated diffusion (periplasm) | 2-Acyl-sn-glycero-3-phosphoethanolamine (n-C18:1) [periplasm] → 2-Acyl-sn-glycero-3-phosphoethanolamine (n-C18:1) [cytosol] | several | - | - | -
2-Acyl-sn-glycero-3-phosphoglycerol (n-C14:0) transporter via facilitated diffusion (periplasm) | 2-Acyl-sn-glycero-3-phosphoglycerol (n-C14:0) [periplasm] → 2-Acyl-sn-glycero-3-phosphoglycerol (n-C14:0) [cytosol] | several | - | - | -
2-Acyl-sn-glycero-3-phosphoglycerol (n-C18:0) transporter via facilitated diffusion (periplasm) | 2-Acyl-sn-glycero-3-phosphoglycerol (n-C18:0) [periplasm] → 2-Acyl-sn-glycero-3-phosphoglycerol (n-C18:0) [cytosol] | several | - | - | -
H+/Isovalerate symport (periplasm) | H+ [periplasm] + 3-Methylbutanoic acid [periplasm] → H+ [cytosol] + 3-Methylbutanoic acid [cytosol] | several | - | - | -
4 hydroxyphenylacetate transport in via proton symport periplasm | H+ [periplasm] + 4-Hydroxyphenylacetate [periplasm] → H+ [cytosol] + 4-Hydroxyphenylacetate [cytosol] | several | - | - | -
Adenine transport via proton symport (reversible) (periplasm) | Adenine [periplasm] + H+ [periplasm] ⇌ Adenine [cytosol] + H+ [cytosol] | several | - | INF29_RS02450 | -
D-alanyl-D-alanine (DalaDala) transport via ABC system (periplasm) | ATP [cytosol] + H2O [cytosol] + D-Alanyl-D-alanine [periplasm] → ADP [cytosol] + D-Alanyl-D-alanine [cytosol] + H+ [cytosol] + Phosphate [cytosol] | several | - | - | -
L-arginine transport via ABC system (periplasm) | ATP [cytosol] + H2O [cytosol] + L-Arginine [periplasm] → ADP [cytosol] + L-Arginine [cytosol] + H+ [cytosol] + Phosphate [cytosol] | several | 3.6.3.21 | WP_072850267.1 and WP_084730729.1 | -
L-aspartate transport in via proton symport (periplasm) | L-Aspartate [periplasm] + H+ [periplasm] → L-Aspartate [cytosol] + H+ [cytosol] | several | - | WP_072849336.1 | -
Choline transport via proton symport (periplasm) | Choline [periplasm] + H+ [periplasm] → Choline [cytosol] + H+ [cytosol] | several | - | WP_084730642.1 | -
D-alanine transport in via proton symport (periplasm) | D-Alanine [periplasm] + H+ [periplasm] → D-Alanine [cytosol] + H+ [cytosol] | several | - | - | -
D-arabinose transport via proton antiport (periplasm) | H+ [periplasm] + D Arabinose [cytosol] → H+ [cytosol] + D Arabinose [periplasm] | several | - | WP_072848220.1 | -
Iron (III) transport via ABC system (GTP) (periplasm) | GTP [cytosol] + H2O [cytosol] + Fe3+ [periplasm] → Fe3+ [cytosol] + GDP [cytosol] + H+ [cytosol] + Phosphate [cytosol] | several | - | WP_072850491.1 | -
D-galactose transport via ABC system (periplasm) | ATP [cytosol] + H2O [cytosol] + D-Galactose [periplasm] → ADP [cytosol] + D-Galactose [cytosol] + H+ [cytosol] + Phosphate [cytosol] | several | 3.6.3.17 | WP_072851608.1 and WP_072851611.1 and mglA | -
D-glucose transport via ABC system (periplasm) | ATP [cytosol] + H2O [cytosol] + D-Glucose [periplasm] → ADP [cytosol] + D-Glucose [cytosol] + H+ [cytosol] + Phosphate [cytosol] | several | 3.6.3.17 | WP_072851608.1 and WP_072851611.1 and mglA | -
L-glutamate transport via proton symport, reversible (periplasm) | L-Glutamate [periplasm] + H+ [periplasm] ⇌ L-Glutamate [cytosol] + H+ [cytosol] | several | - | WP_072849336.1 | -
Glycine betaine transport via proton symport (periplasm) | Glycine betaine [periplasm] + H+ [periplasm] → Glycine betaine [cytosol] + H+ [cytosol] | several | - | WP_084730642.1 | -
Glycerol-3-phosphate : phosphate antiporter (periplasm) | Phosphate [cytosol] + Glycerol 3-phosphate [periplasm] → Glycerol 3-phosphate [cytosol] + Phosphate [periplasm] | several | - | - | -
Glycine transport in via proton symport (periplasm) | Glycine [periplasm] + H+ [periplasm] → Glycine [cytosol] + H+ [cytosol] | several | - | WP_084730642.1 | -
Guanine transport in via proton symport (periplasm) | Guanine [periplasm] + H+ [periplasm] → Guanine [cytosol] + H+ [cytosol] | several | - | INF29_RS02450 | -
H2O transport via diffusion (periplasm) | H2O [periplasm] ⇌ H2O [cytosol] | several | - | none (spontaneous) | -
L-histidine transport via ABC system (periplasm) | ATP [cytosol] + H2O [cytosol] + L-Histidine [periplasm] → ADP [cytosol] + H+ [cytosol] + L-Histidine [cytosol] + Phosphate [cytosol] | several | 3.6.3.21 | WP_072850267.1 and WP_084730729.1 | -
Hypoxanthine transport in via proton symport (periplasm) | H+ [periplasm] + Hypoxanthine [periplasm] → H+ [cytosol] + Hypoxanthine [cytosol] | several | - | INF29_RS02450 | -
L-isoleucine reversible transport via proton symport (periplasm) | H+ [periplasm] + L-Isoleucine [periplasm] ⇌ H+ [cytosol] + L-Isoleucine [cytosol] | several | - | WP_072848841.1 or WP_072850978.1 | -
Lactose transport via proton aniport (periplasm) | Lactose [cytosol] + H+ [periplasm] → H+ [cytosol] + Lactose [periplasm] | several | - | WP_072848220.1 | -
L-leucine reversible transport via proton symport (periplasm) | H+ [periplasm] + L-Leucine [periplasm] ⇌ H+ [cytosol] + L-Leucine [cytosol] | several | - | WP_072848841.1 or WP_072850978.1 | -
L-lysine transport via ABC system (periplasm) | ATP [cytosol] + H2O [cytosol] + L-Lysine [periplasm] → ADP [cytosol] + H+ [cytosol] + L-Lysine [cytosol] + Phosphate [cytosol] | several | 3.6.3.21 | WP_072850267.1 and WP_084730729.1 | -
Ammonium transport out via K+ antiport (periplasm) | Potassium [cytosol] + Ammonium [periplasm] → Ammonium [cytosol] + Potassium [periplasm] | several | - | - | -
Phosphatidate transport via ABC system (n-C12:0, periplasm) | ATP [cytosol] + H2O [cytosol] + 1,2-didodecanoyl-sn-glycerol 3-phosphate [cytosol] → ADP [cytosol] + H+ [cytosol] + Phosphate [cytosol] + 1,2-didodecanoyl-sn-glycerol 3-phosphate [periplasm] | several | - | WP_072849633.1 or WP_096348617.1 | -
Phosphatidate transport via ABC system (n-C14:0, periplasm) | ATP [cytosol] + H2O [cytosol] + 1,2-ditetradecanoyl-sn-glycerol 3-phosphate [cytosol] → ADP [cytosol] + H+ [cytosol] + Phosphate [cytosol] + 1,2-ditetradecanoyl-sn-glycerol 3-phosphate [periplasm] | several | - | WP_072849633.1 or WP_096348617.1 | -
Phosphatidate transport via ABC system (n-C16:0, periplasm) | ATP [cytosol] + H2O [cytosol] + 1,2-dihexadecanoyl-sn-glycerol 3-phosphate [cytosol] → ADP [cytosol] + H+ [cytosol] + Phosphate [cytosol] + 1,2-dihexadecanoyl-sn-glycerol 3-phosphate [periplasm] | several | - | WP_072849633.1 or WP_096348617.1 | -
Phosphatidate transport via ABC system (n-C16:1, periplasm) | ATP [cytosol] + H2O [cytosol] + 1,2-dihexadec-9-enoyl-sn-glycerol 3-phosphate [cytosol] → ADP [cytosol] + H+ [cytosol] + Phosphate [cytosol] + 1,2-dihexadec-9-enoyl-sn-glycerol 3-phosphate [periplasm] | several | - | WP_072849633.1 or WP_096348617.1 | -
Phosphatidylethanolamine transport via ABC system (n-C12:0, periplasm) | ATP [cytosol] + H2O [cytosol] + Phosphatidylethanolamine (didodecanoyl, n-C12:0) [cytosol] → ADP [cytosol] + H+ [cytosol] + Phosphate [cytosol] + Phosphatidylethanolamine (didodecanoyl, n-C12:0) [periplasm] | several | - | WP_072849633.1 or WP_096348617.1 | -
Phosphatidylethanolamine transport via ABC system (n-C14:0, periplasm) | ATP [cytosol] + H2O [cytosol] + Phosphatidylethanolamine (ditetradecanoyl, n-C14:0) [cytosol] → ADP [cytosol] + H+ [cytosol] + Phosphate [cytosol] + Phosphatidylethanolamine (ditetradecanoyl, n-C14:0) [periplasm] | several | - | WP_072849633.1 or WP_096348617.1 | -
Phosphatidylethanolamine transport via ABC system (n-C14:1, periplasm) | ATP [cytosol] + H2O [cytosol] + Phosphatidylethanolamine (ditetradec-7-enoyl, n-C14:1) [cytosol] → ADP [cytosol] + H+ [cytosol] + Phosphate [cytosol] + Phosphatidylethanolamine (ditetradec-7-enoyl, n-C14:1) [periplasm] | several | - | WP_072849633.1 or WP_096348617.1 | -
Phosphatidylethanolamine transport via ABC system (n-C16:0, periplasm) | ATP [cytosol] + H2O [cytosol] + Phosphatidylethanolamine (dihexadecanoyl, n-C16:0) [cytosol] → ADP [cytosol] + H+ [cytosol] + Phosphate [cytosol] + Phosphatidylethanolamine (dihexadecanoyl, n-C16:0) [periplasm] | several | - | WP_072849633.1 or WP_096348617.1 | -
Phosphatidylethanolamine transport via ABC system (n-C18:0, periplasm) | ATP [cytosol] + H2O [cytosol] + Phosphatidylethanolamine (dioctadecanoyl, n-C18:0) [cytosol] → ADP [cytosol] + H+ [cytosol] + Phosphate [cytosol] + Phosphatidylethanolamine (dioctadecanoyl, n-C18:0) [periplasm] | several | - | WP_072849633.1 or WP_096348617.1 | -
Phosphatidylethanolamine transport via ABC system (n-C18:1, periplasm) | ATP [cytosol] + H2O [cytosol] + Phosphatidylethanolamine (dioctadec-11-enoyl, n-C18:1) [cytosol] → ADP [cytosol] + H+ [cytosol] + Phosphate [cytosol] + Phosphatidylethanolamine (dioctadec-11-enoyl, n-C18:1) [periplasm] | several | - | WP_072849633.1 or WP_096348617.1 | -
Phosphatidylglycerol transport via ABC system (n-C12:0, periplasm) | ATP [cytosol] + H2O [cytosol] + Phosphatidylglycerol (didodecanoyl, n-C12:0) [cytosol] → ADP [cytosol] + H+ [cytosol] + Phosphate [cytosol] + Phosphatidylglycerol (didodecanoyl, n-C12:0) [periplasm] | several | - | WP_072849633.1 or WP_096348617.1 | -
Phosphatidylglycerol transport via ABC system (n-C14:0, periplasm) | ATP [cytosol] + H2O [cytosol] + Phosphatidylglycerol (ditetradecanoyl, n-C14:0) [cytosol] → ADP [cytosol] + H+ [cytosol] + Phosphate [cytosol] + Phosphatidylglycerol (ditetradecanoyl, n-C14:0) [periplasm] | several | - | WP_072849633.1 or WP_096348617.1 | -
Phosphatidylglycerol transport via ABC system (n-C16:0, periplasm) | ATP [cytosol] + H2O [cytosol] + Phosphatidylglycerol (dihexadecanoyl, n-C16:0) [cytosol] → ADP [cytosol] + H+ [cytosol] + Phosphate [cytosol] + Phosphatidylglycerol (dihexadecanoyl, n-C16:0) [periplasm] | several | - | WP_072849633.1 or WP_096348617.1 | -
Phosphatidylglycerol transport via ABC system (n-C18:0, periplasm) | ATP [cytosol] + H2O [cytosol] + Phosphatidylglycerol (dioctadecanoyl, n-C18:0) [cytosol] → ADP [cytosol] + H+ [cytosol] + Phosphate [cytosol] + Phosphatidylglycerol (dioctadecanoyl, n-C18:0) [periplasm] | several | - | WP_072849633.1 or WP_096348617.1 | -
Phosphatidylglycerol transport via ABC system (n-C18:1, periplasm) | ATP [cytosol] + H2O [cytosol] + Phosphatidylglycerol (dioctadec-11-enoyl, n-C18:1) [cytosol] → ADP [cytosol] + H+ [cytosol] + Phosphate [cytosol] + Phosphatidylglycerol (dioctadec-11-enoyl, n-C18:1) [periplasm] | several | - | WP_072849633.1 or WP_096348617.1 | -
Phosphatidylglycerophosphate transport via ABC system (n-C14:0, periplasm) | ATP [cytosol] + H2O [cytosol] + Phosphatidylglycerophosphate (ditetradecanoyl, n-C14:0) [cytosol] → ADP [cytosol] + H+ [cytosol] + Phosphate [cytosol] + Phosphatidylglycerophosphate (ditetradecanoyl, n-C14:0) [periplasm] | several | - | WP_072849633.1 or WP_096348617.1 | -
Phosphatidylglycerophosphate transport via ABC system (n-C16:0, periplasm) | ATP [cytosol] + H2O [cytosol] + Phosphatidylglycerophosphate (dihexadecanoyl, n-C16:0) [cytosol] → ADP [cytosol] + H+ [cytosol] + Phosphate [cytosol] + Phosphatidylglycerophosphate (dihexadecanoyl, n-C16:0) [periplasm] | several | - | WP_072849633.1 or WP_096348617.1 | -
Phosphatidylglycerophosphate transport via ABC system (n-C18:0, periplasm) | ATP [cytosol] + H2O [cytosol] + Phosphatidylglycerophosphate (dioctadecanoyl, n-C18:0) [cytosol] → ADP [cytosol] + H+ [cytosol] + Phosphate [cytosol] + Phosphatidylglycerophosphate (dioctadecanoyl, n-C18:0) [periplasm] | several | - | WP_072849633.1 or WP_096348617.1 | -
Phosphatidylglycerophosphate transport via ABC system (n-C18:1, periplasm) | ATP [cytosol] + H2O [cytosol] + Phosphatidylglycerophosphate (dioctadec-11-enoyl, n-C18:1) [cytosol] → ADP [cytosol] + H+ [cytosol] + Phosphate [cytosol] + Phosphatidylglycerophosphate (dioctadec-11-enoyl, n-C18:1) [periplasm] | several | - | WP_072849633.1 or WP_096348617.1 | -
Phosphate transport in via three Na+ symporter (periplasm) | 3 Sodium [periplasm] + Phosphate [periplasm] → 3 Sodium [cytosol] + Phosphate [cytosol] | several | - | - | -
Inorganic diphosphatase (one proton translocation) (periplasm) | H2O [cytosol] + Diphosphate [cytosol] → 2 Phosphate [cytosol] + H+ [periplasm] | several | 3.6.1.1 | INF29_RS11115 | -
Na+/Propionate symporter (periplasm) | Sodium [periplasm] + Propionate (n-C3:0) [periplasm] → Sodium [cytosol] + Propionate (n-C3:0) [cytosol] | several | - | WP_072852748.1 | -
L-proline reversible transport via proton symport (periplasm) | H+ [periplasm] + L-Proline [periplasm] ⇌ H+ [cytosol] + L-Proline [cytosol] | several | - | - | -
Na+/Proline-L symporter (periplasm) | Sodium [periplasm] + L-Proline [periplasm] → Sodium [cytosol] + L-Proline [cytosol] | several | - | WP_072852748.1 | -
Putrescine transport via ABC system (periplasm) | ATP [cytosol] + H2O [cytosol] + Putrescine [periplasm] → ADP [cytosol] + H+ [cytosol] + Phosphate [cytosol] + Putrescine [cytosol] | several | 3.6.3.31 | WP_072853593.1 | -
L-serine via sodium symport (periplasm) | Sodium [periplasm] + L-Serine [periplasm] → Sodium [cytosol] + L-Serine [cytosol] | several | - | WP_072848622.1 | -
L-threonine  via sodium symport (periplasm) | Sodium [periplasm] + L-Threonine [periplasm] → Sodium [cytosol] + L-Threonine [cytosol] | several | - | WP_072848622.1 | -
L-valine reversible transport via proton symport (periplasm) | H+ [periplasm] + L-Valine [periplasm] ⇌ H+ [cytosol] + L-Valine [cytosol] | several | - | WP_072848841.1 or WP_072850978.1 | -
Glutathione export via ABC system (cytoplasm to periplasm) | ATP [cytosol] + Reduced glutathione [cytosol] + H2O [cytosol] → ADP [cytosol] + H+ [cytosol] + Phosphate [cytosol] + Reduced glutathione [periplasm] | several | - | WP_070088298.1 | -
Reduced glutathione via ABC system (periplasm) | ATP [cytosol] + H2O [cytosol] + Reduced glutathione [periplasm] → ADP [cytosol] + Reduced glutathione [cytosol] + H+ [cytosol] + Phosphate [cytosol] | several | - | - | -
Melibiose transport in via symport (periplasm) | H+ [periplasm] + Melibiose [periplasm] → H+ [cytosol] + Melibiose [cytosol] | several | - | - | -
Melibiose transport in via antiport (periplasm) | Melibiose [cytosol] + H+ [periplasm] → H+ [cytosol] + Melibiose [periplasm] | several | - | WP_072848220.1 | -

Subsystem: Transport, Inner Membrane